MetaCyc:NAD salvage (plants) in an organism or community that the file does not name
Subsystem of Model Exported from COBRA Toolbox (emilpaulitz/PCM), a genome-scale metabolic model of an organism or community that the file does not name. It holds 5 reactions and 1 gene.

1. NAD+ phosphohydrolase, EC 3.6.1.22, 3.6.1.9
   H2O, water + NAD+ + 0.00900115 prot_Q94A82 → Adenosine 5-monophosphate + 2 H+, proton + Nicotinamide D-ribonucleotide  (chloroplast)
   Genes: At5g20070
   Note: Imported from aragem model, gpr from Uniprot

2. nicotinamide amidohydrolase, EC 3.5.1.19
   H2O, water + H+, proton + Nicotinamide + 0.447296 prot_standard → Nicotinate + Ammonia  (chloroplast)
   Note: Evidence and GPR from Uniprot or BRENDA

3. 5-phospho-alpha-D-ribose 1-diphosphate:nicotinate ligase (ADP, diphosphate-forming), EC 6.3.4.21
   H2O, water + Adenosine 5-triphosphate + Nicotinate + 5-Phosphoribosyl 1-pyrophosphate + 0.447296 prot_standard → Adenosine 5-diphosphate + Orthophosphate + Diphosphate, Pyrophosphate + H+, proton + Nicotinic acid ribonucleotide  (chloroplast)
   Note: Evidence and GPR from Uniprot or BRENDA

4. ATP:nicotinamide-nucleotide adenylyltransferase, EC 2.7.7.1, 2.7.7.18
   Adenosine 5-triphosphate + H+, proton + Nicotinic acid ribonucleotide + 0.447296 prot_standard → Diphosphate, Pyrophosphate + Deamino-NAD+  (chloroplast)
   Note: Evidence and GPR from Uniprot or BRENDA

5. deamido-NAD+:L-glutamine amido-ligase (AMP-forming), EC 6.3.5.1
   H2O, water + Adenosine 5-triphosphate + Glutamine + Deamino-NAD+ + 0.447296 prot_standard → Adenosine 5-monophosphate + Diphosphate, Pyrophosphate + Glutamate + H+, proton + NAD+  (chloroplast)
   Note: Evidence and GPR from Uniprot or BRENDA